Pyruvate metabolism - Aneurinibacillus sp. Ricciae_BoGa-3
KEGG pathway aneu00620
Organism: Aneurinibacillus sp. Ricciae_BoGa-3 (Prokaryotes > Bacteria > Bacilli > Aneurinibacillus)
Projected from a reference pathway through KEGG orthologs, so not all of it need apply to this organism.
Only part of this genome's gene assignments is listed here.
Class: Metabolism > Carbohydrate metabolism

## Reactions
Pyruvate <=> Acetyl-CoA. 2 Reduced ferredoxin + Acetyl-CoA + CO2 + 2 H+ <=> 2 Oxidized ferredoxin + Pyruvate + CoA (R01196, EC 1.2.7.11). Catalysed by 2-oxoglutarate/2-oxoacid ferredoxin oxidoreductase subunit beta: PP175_09685.
Pyruvate + Thiamin diphosphate => 2-(alpha-Hydroxyethyl)thiamine diphosphate. Pyruvate + Thiamin diphosphate <=> 2-(alpha-Hydroxyethyl)thiamine diphosphate + CO2 (R00014, EC 1.2.4.1). Catalysed by pyruvate dehydrogenase E1 component subunit alpha: pdhA (PP175_19695).
2-(alpha-Hydroxyethyl)thiamine diphosphate + Enzyme N6-(lipoyl)lysine <=> [Dihydrolipoyllysine-residue acetyltransferase] S-acetyldihydrolipoyllysine + Thiamin diphosphate (R03270, EC 1.2.4.1). Catalysed by pyruvate dehydrogenase E1 component subunit alpha: pdhA.
Enzyme N6-(dihydrolipoyl)lysine <=> Enzyme N6-(lipoyl)lysine. Enzyme N6-(dihydrolipoyl)lysine + NAD+ <=> Enzyme N6-(lipoyl)lysine + NADH + H+ (R07618, EC 1.8.1.4). Catalysed by dihydrolipoyl dehydrogenase: lpdA (PP175_08500), lpdA (PP175_12390), lpdA (PP175_19680).
Pyruvate <=> Phosphoenolpyruvate. ATP + Pyruvate + Orthophosphate <=> AMP + Phosphoenolpyruvate + Diphosphate (R00206, EC 2.7.9.1). Catalysed by pyruvate, orthophosphate dikinase: ppdK (PP175_09575).
Oxaloacetate <=> (S)-Malate. (S)-Malate + NAD+ <=> Oxaloacetate + NADH + H+ (R00342, EC 1.1.1.37). Catalysed by malate dehydrogenase: mdh (PP175_06095), mdh (PP175_14215).
Phosphoenolpyruvate => Pyruvate. ATP + Pyruvate <=> ADP + Phosphoenolpyruvate (R00200, EC 2.7.1.40). Catalysed by pyruvate kinase: pyk (PP175_06060).
Acetyl-CoA => Acetoacetyl-CoA. 2 Acetyl-CoA <=> CoA + Acetoacetyl-CoA (R00238, EC 2.3.1.9). Catalysed by acetyl-CoA C-acetyltransferase: PP175_13425, PP175_24215.
Acetyl-CoA => (S)-Malate. (S)-Malate + CoA <=> Acetyl-CoA + H2O + Glyoxylate (R00472, EC 2.3.3.9). Catalysed by malate synthase: aceB (PP175_04320).
Pyruvate => Oxaloacetate. ATP + Pyruvate + HCO3- <=> ADP + Orthophosphate + Oxaloacetate (R00344, EC 6.4.1.1). Catalysed by pyruvate carboxylase: pyc (PP175_07895).
Pyruvate => Acetate. Pyruvate + Ubiquinone + H2O <=> Acetate + Ubiquinol + CO2 (R03145, EC 1.2.5.1). Catalysed by pyruvate dehydrogenase (quinone): poxB (PP175_24835).
Acetate <=> Acetyl-CoA. Succinyl-CoA + Acetate <=> Acetyl-CoA + Succinate (R10343, EC 2.8.3.18). Catalysed by succinyl-CoA:acetate CoA-transferase: PP175_15280.
Acetyl-CoA => Malonyl-CoA. ATP + Acetyl-CoA + HCO3- <=> ADP + Orthophosphate + Malonyl-CoA (R00742, EC 6.4.1.2). Catalysed by acetyl-CoA carboxylase biotin carboxyl carrier protein: PP175_19020.
Oxaloacetate <=> Phosphoenolpyruvate. ATP + Oxaloacetate <=> ADP + Phosphoenolpyruvate + CO2 (R00341, EC 4.1.1.49). Catalysed by phosphoenolpyruvate carboxykinase (ATP): pckA (PP175_06595).
Phosphoenolpyruvate => Pyruvate. Nucleoside triphosphate + Pyruvate <=> NDP + Phosphoenolpyruvate (R02320, EC 2.7.1.40). Catalysed by pyruvate kinase: pyk.
(S)-Malate <=> Fumarate. (S)-Malate <=> Fumarate + H2O (R01082, EC 4.2.1.2). Catalysed by fumarate hydratase subunit alpha: PP175_10800.
Methylglyoxal <=> (S)-Lactaldehyde. (S)-Lactaldehyde + NADP+ <=> Methylglyoxal + NADPH + H+ (R02260, EC 1.1.1.283). Catalysed by methylglyoxal/glyoxal reductase: PP175_00450, PP175_14940.
